Path2Models BMID000000140379: Primary bile acid biosynthesis
Organism: Bacillus subtilis (strain BSn5)
2 reactions and 1 gene.
The model assigns no subsystems; reactions are grouped by the KEGG pathway of their KEGG reaction, so a group may be only a fragment of its pathway. Arrows are two-way because the pipeline did not curate directions.

- glycocholate + H2O <=> glycine + cholate in the intracellular. Glycocholate amidohydrolase (EC 3.5.1.24), encoded by BSn5_10795. KEGG R05835.
- H2O + Taurocholate <=> taurine + cholate in the intracellular. Taurocholate amidohydrolase (EC 3.5.1.24), encoded by BSn5_10795. KEGG R02797.